Alternate Carbon and Nitrogen source, D Amino acids Metabolism in an organism or community that the file does not name
Subsystem of 352 (emmaatlls/git_repository_emma), a genome-scale metabolic model of an organism or community that the file does not name. It holds 10 reactions and 3 genes.
The model file names no subsystems; reactions are grouped by the subsystem or pathway that their identifiers have in BiGG, VMH, KEGG or MetaCyc, so a group may be only a fragment of its pathway.

- FAD + H2O + D Tyrosine + 2 H+ → 3-(4-Hydroxyphenyl)pyruvate + FADH2 + Ammonium in the cytosol. D Amino acid dehydrogenase  tyr D, encoded by HDIOOA_02222 or HDIOOA_04306.
- FAD + H2O + D Valine + 2 H+ → 3-Methyl-2-oxobutanoate + FADH2 + Ammonium in the cytosol. D Amino acid dehydrogenase  val D, encoded by HDIOOA_02222 or HDIOOA_04306.
- D-Arginine + FAD + H2O → 2-Oxoarginine + FADH2 + Ammonium in the cytosol. D Amino acid dehydrogenase  arg D, encoded by HDIOOA_02222 or HDIOOA_04306.
- FAD + H2O + D Leucine + 2 H+ → 4-Methyl-2-oxopentanoate + FADH2 + Ammonium in the cytosol. D Amino acid dehydrogenase  leu D, encoded by HDIOOA_02222 or HDIOOA_04306.
- FAD + H2O + D-Methionine → 2-keto-4-methylthiobutyrate + FADH2 + Ammonium in the cytosol. D Amino acid dehydrogenase  D met, encoded by HDIOOA_02222 or HDIOOA_04306.
- FAD + H2O + D-Ornithine → 5-Amino-2-oxopentanoate + FADH2 + Ammonium in the cytosol. D Amino acid dehydrogenase  orn D, encoded by HDIOOA_02222 or HDIOOA_04306.
- FAD + D-Proline → 1-Pyrroline-2-carboxylate + FADH2 in the cytosol. D Amino acid dehydrogenase  pro D, encoded by HDIOOA_02222 or HDIOOA_04306.
- 1-Pyrroline-2-carboxylate + 2 H+ + NADPH → NADP+ + L-Proline in the cytosol. Delta1 piperideine 2 carboxylate reductase, encoded by HDIOOA_04122.
- FAD + H2O + D-Serine → FADH2 + Hydroxypyruvate + Ammonium in the cytosol. D Amino acid dehydrogenase  ser D, encoded by HDIOOA_02222.
- L-Cysteine ⇌ D-Cysteine in the cytosol. Cysteine racemase, no gene assigned.